One subsystem of MD3 (SystemsBioinformatics/pub-data), a genome-scale metabolic model of Pseudomonas putida KT2440: 20 reactions and 11 genes.

1. N acetylgalactosamine PTS
   N Acetyl D galactosamine [extracellular space] + Phosphoenolpyruvate [cytosol] => N Acetyl D galactosamine 6 phosphate C8H16NO9P [cytosol] + Pyruvate [cytosol]
   Genes: PP_0948

2. N-Acetyl-D-glucosamine transport via PEP:Pyr PTS
   N-Acetyl-D-glucosamine [extracellular space] + Phosphoenolpyruvate [cytosol] => N-Acetyl-D-glucosamine 6-phosphate [cytosol] + Pyruvate [cytosol]
   Genes: PP_0948

3. 2 Aminoethyl phosphonate AEP transport via ABC system
   2 Aminoethyl phosphonate [extracellular space] + ATP [cytosol] + H2O [cytosol] => 2 Aminoethyl phosphonate [cytosol] + ADP [cytosol] + H+ [cytosol] + Phosphate [cytosol]
   Genes: (PP_0825 and PP_0827) or PP_0825

4. 4 amino 5 hydroxymethyl 2 methylpyrimidine synthetase
   5-amino-1-(5-phospho-D-ribosyl)imidazole + H2O => 4-Amino-5-hydroxymethyl-2-methylpyrimidine + Glycolaldehyde + 0.5 O2 + Phosphate  (cytosol)
   Genes: PP_2150

5. R R  butanediol dehydrogenase, EC 1.1.1.4
   R R 2 3 Butanediol + NAD+ <=> R Acetoin + H+ + NADH  (cytosol)
   Genes: PP_0552

6. Cellobiose transport via PEPPyr PTS
   Cellobiose [extracellular space] + Phosphoenolpyruvate [cytosol] => 6-Phospho-beta-D-glucosyl-(1,4)-D-glucose [cytosol] + Pyruvate [cytosol]
   Genes: PP_0948

7. D Alanine lipoteichoic acid ligase
   0.01 Lipoteichoic acid n16 Lactis specific + 6 D-Alanine + 6 ATP => 0.01 Lipoteichoic acid n16 with 038 ala substitutions + 6 ADP + 6 Phosphate  (cytosol)
   Genes: PP_1280

8. Dihydroxyacetone phosphotransferase, EC 2.7.1.121
   Dihydroxyacetone + Phosphoenolpyruvate => Dihydroxyacetone phosphate + Pyruvate  (cytosol)
   Genes: PP_0948

9. Formylmethionine deformylase, EC 3.5.1.31
   N Formyl L methionine + H2O => Formate + L-Methionine  (cytosol)
   Genes: PP_0068

10. Fumarate reductase NADH
   Fumarate + H+ + NADH <=> NAD+ + Succinate  (cytosol)
   Genes: PP_2600

11. Galactitol transport via PEP:Pyr PTS
   Galactitol [extracellular space] + Phosphoenolpyruvate [cytosol] => Galactitol 1-phosphate [cytosol] + Pyruvate [cytosol]
   Genes: PP_0948

12. D-glucose transport via PEP:Pyr PTS
   D-Glucose [extracellular space] + Phosphoenolpyruvate [cytosol] => D-Glucose 6-phosphate [cytosol] + Pyruvate [cytosol]
   Genes: PP_0948

13. Histidyl tRNA synthetase
   ATP + L-Histidine + TRNA(His) => AMP + H+ + L-Histidyl-tRNA(His) + Diphosphate  (cytosol)
   Genes: PP_4890

14. D-mannose transport via PEP:Pyr PTS
   D-Mannose [extracellular space] + Phosphoenolpyruvate [cytosol] => D-Mannose 6-phosphate [cytosol] + Pyruvate [cytosol]
   Genes: PP_0948

15. Manganese transport via ABC system, EC 3.6.3.35
   ATP [cytosol] + H2O [cytosol] + Manganese [extracellular space] => ADP [cytosol] + H+ [cytosol] + Manganese [cytosol] + Phosphate [cytosol]
   Genes: PP_3803

16. Mannitol transport via PEP:Pyr PTS
   D-Mannitol [extracellular space] + Phosphoenolpyruvate [cytosol] => D-Mannitol 1-phosphate [cytosol] + Pyruvate [cytosol]
   Genes: PP_0948

17. D-sorbitol transport via PEP:Pyr PTS
   Phosphoenolpyruvate [cytosol] + D-Sorbitol [extracellular space] => Pyruvate [cytosol] + D-Sorbitol 6-phosphate [cytosol]
   Genes: PP_0948

18. Sulfate transport in via proton symport
   H+ [extracellular space] + Sulfate [extracellular space] => H+ [cytosol] + Sulfate [cytosol]
   Genes: PP_0101

19. Sucrose transport via PEP:Pyr PTS
   Phosphoenolpyruvate [cytosol] + Sucrose [extracellular space] => Pyruvate [cytosol] + Sucrose 6-phosphate [cytosol]
   Genes: PP_0948

20. Trehalose transport via PEP:Pyr PTS, EC 2.7.1.69
   Phosphoenolpyruvate [cytosol] + Trehalose [extracellular space] => Pyruvate [cytosol] + Alpha,alpha'-Trehalose 6-phosphate [cytosol]
   Genes: PP_0948

Subsystem: MetaDraft reactions lab-llav2